# Galactose Degradation/Leloir Pathway (SMP0428282)

Organism: Butyricimonas synergistica DSM 23225
Category: Metabolite Pathway / Metabolic
Propagated by homology from SMP0000903

## Description
The degradation of galactose, also known as Leloir pathway, requires 3 main enzymes once Beta-D-galactose has been converted to galactose through an Aldose-1-epimerase. These are: galactokinase , galactose-1-phosphate uridylyltransferase and UDP-glucose 4-epimerase. Beta-D-galactose can be uptaken from the environment through a galactose proton symporter. It can also be produced by lactose degradation involving a lactose permease to uptake lactose from the environment and a beta-galactosidase to turn lactose into Beta-D-galactose. Galactose is degraded through the following process: Beta-D-galactose is introduced into the cytoplasm through a galactose proton symporter, or it can be synthesized from an alpha lactose that is introduced into the cytoplasm through a lactose permease. Alpha lactose interacts with water through a beta-galactosidase resulting in a beta-D-glucose and beta-D-galactose. Beta-D-galactose is isomerized into D-galactose. D-Galactose undergoes phosphorylation through a galactokinase, hence producing galactose 1 phosphate. On the other side of the pathway, a gluose-1-phosphate (product of the interaction of alpha-D-glucose 6-phosphate with a phosphoglucomutase resulting in a alpha-D-glucose-1-phosphate, an isomer of Glucose 1-phosphate, or an isomer of Beta-D-glucose 1-phosphate) interacts with UTP and a hydrogen ion in order to produce a uridine diphosphate glucose. This is followed by the interaction of galactose-1-phosphate with an established amount of uridine diphosphate glucose through a galactose-1-phosphate uridylyltransferase, which in turn output a glucose-1-phosphate and a uridine diphosphate galactose. The glucose -1-phosphate is transformed into a uridine diphosphate glucose through UTP--glucose-1-phosphate uridylyltransferase. The product, uridine diphosphate glucose, can undergo a reversible reaction in which it can be turned into uridine diphosphategalactose through an UDP-glucose 4-epimerase, and so the cycle can keep going as long as more lactose or galactose is imported into the cell.